Phosphatidylcholine Biosynthesis PC(20:5(5Z,8Z,11Z,14Z,17Z)/22:5(7Z,10Z,13Z,16Z,19Z)) (SMP0070368, PW071384)

Organism: Mus musculus
Category: Metabolic
Propagated by homology from PW015662

Description
Phosphatidylcholines (PC) are a class of phospholipids that incorporate a phosphocholine headgroup into a diacylglycerol backbone. They are the most abundant phospholipid in eukaryotic cell membranes and has both structural and signalling roles. In eukaryotes, there exist two phosphatidylcholine biosynthesis pathways: the Kennedy pathway and the methylation pathway. The Kennedy pathway begins with the direct phosphorylation of free choline into phosphocholine followed by conversion into CDP-choline and subsequently phosphatidylcholine. It is the major synthesis route in animals. The methylation pathway involves the 3 successive methylations of phosphatidylethanolamine to form phosphatidylcholine. The first reaction of the Kennedy pathway involves the cytosol-localized enzyme choline/ethanolamine kinase catalyzing the conversion of choline into phosphocholine. Second, choline-phosphate cytidylyltransferase, localized to the endoplasmic reticulum membrane, catalyzes the conversion of phosphocholine to CDP-choline. Last, choline/ethanolaminephosphotransferase catalyzes phosphatidylcholine biosynthesis from CDP-choline. It requires either magnesium or manganese ions as cofactors. A parallel Kennedy pathway forms phosphatidylethanolamine from ethanolamine - the only difference being a different enzyme, ethanolamine-phosphate cytidylyltransferase, catalyzing the second step. Phosphatidylethanolamine is also synthesized from phosphatidylserine in the mitochondrial membrane by phosphatidylserine decarboxylase. Phosphatidylethanolamine funnels into the methylation pathway in which phosphatidylethanolamine N-methyltransferase (PEMT) then catalyzes three sequential N-methylation steps to convert phosphatidylethanolamine to phosphatidylcholine. PEMT uses S-adenosyl-L-methionine as a methyl donor.

Steps
1. PS(20:5(5Z,8Z,11Z,14Z,17Z)/22:5(7Z,10Z,13Z,16Z,19Z)) => PE(20:5(5Z,8Z,11Z,14Z,17Z)/22:5(7Z,10Z,13Z,16Z,19Z)) + Carbon dioxide; catalysed by Phosphatidylserine decarboxylase proenzyme, mitochondrial (Pisd)
2. Transport: PE(20:5(5Z,8Z,11Z,14Z,17Z)/22:5(7Z,10Z,13Z,16Z,19Z)) [Endoplasmic Reticulum Membrane] => PE(20:5(5Z,8Z,11Z,14Z,17Z)/22:5(7Z,10Z,13Z,16Z,19Z)) [Mitochondrial membrane]
3. Transport: PE(20:5(5Z,8Z,11Z,14Z,17Z)/22:5(7Z,10Z,13Z,16Z,19Z)) [Mitochondrial Inner Membrane] => PE(20:5(5Z,8Z,11Z,14Z,17Z)/22:5(7Z,10Z,13Z,16Z,19Z)) [Mitochondrial membrane]
4. PE(20:5(5Z,8Z,11Z,14Z,17Z)/22:5(7Z,10Z,13Z,16Z,19Z)) + S-Adenosylmethionine => S-Adenosylhomocysteine + PE-NMe(20:5(5Z,8Z,11Z,14Z,17Z)/22:5(7Z,10Z,13Z,16Z,19Z)); catalysed by Phosphatidylethanolamine N-methyltransferase (Pemt)
5. PE-NMe(20:5(5Z,8Z,11Z,14Z,17Z)/22:5(7Z,10Z,13Z,16Z,19Z)) + S-Adenosylmethionine => S-Adenosylhomocysteine + PE-NMe2(20:5(5Z,8Z,11Z,14Z,17Z)/22:5(7Z,10Z,13Z,16Z,19Z)); catalysed by Phosphatidylethanolamine N-methyltransferase (Pemt); EC 2.1.1.71
6. PE-NMe2(20:5(5Z,8Z,11Z,14Z,17Z)/22:5(7Z,10Z,13Z,16Z,19Z)) + S-Adenosylmethionine => PC(20:5(5Z,8Z,11Z,14Z,17Z)/22:5(7Z,10Z,13Z,16Z,19Z)) + S-Adenosylhomocysteine; catalysed by Phosphatidylethanolamine N-methyltransferase (Pemt); EC 2.1.1.71
7. Transport: PC(20:5(5Z,8Z,11Z,14Z,17Z)/22:5(7Z,10Z,13Z,16Z,19Z)) [Endoplasmic Reticulum Membrane] => PC(20:5(5Z,8Z,11Z,14Z,17Z)/22:5(7Z,10Z,13Z,16Z,19Z)) [Mitochondrial membrane]
8. Ethanolamine + Adenosine triphosphate => Adenosine diphosphate + Hydrogen Ion + O-Phosphoethanolamine; catalysed by Choline kinase alpha (Chka); EC 2.7.1.82
9. Cytidine triphosphate + O-Phosphoethanolamine => CDP-Ethanolamine + Pyrophosphate; catalysed by Ethanolamine-phosphate cytidylyltransferase (Pcyt2); EC 2.7.7.14
10. CDP-Ethanolamine + DG(20:5(5Z,8Z,11Z,14Z,17Z)/22:5(7Z,10Z,13Z,16Z,19Z)/0:0) => Cytidine monophosphate + PE(20:5(5Z,8Z,11Z,14Z,17Z)/22:5(7Z,10Z,13Z,16Z,19Z)); catalysed by Choline/ethanolaminephosphotransferase 1 (Cept1)
11. Choline + Adenosine triphosphate => Adenosine diphosphate + Phosphorylcholine; catalysed by Choline kinase alpha (Chka)
12. Cytidine triphosphate + Phosphorylcholine => CDP-Choline + Pyrophosphate; catalysed by Choline-phosphate cytidylyltransferase A (Pcyt1a); EC 2.7.7.15
13. CDP-Choline + DG(20:5(5Z,8Z,11Z,14Z,17Z)/22:5(7Z,10Z,13Z,16Z,19Z)/0:0) => Cytidine monophosphate + PC(20:5(5Z,8Z,11Z,14Z,17Z)/22:5(7Z,10Z,13Z,16Z,19Z)) + Hydrogen Ion; catalysed by Choline/ethanolaminephosphotransferase 1 (Cept1)

Proteins
Choline-phosphate cytidylyltransferase A (Pcyt1a, P49586); Ethanolamine-phosphate cytidylyltransferase (Pcyt2, Q922E4); Choline kinase alpha (Chka, O54804); Choline/ethanolaminephosphotransferase 1 (Cept1, Q8BGS7); Phosphatidylethanolamine N-methyltransferase (Pemt, Q61907); Phosphatidylserine decarboxylase proenzyme, mitochondrial (Pisd, Q8BSF4)

Metabolites
Adenosine diphosphate; Adenosine triphosphate; CDP-Choline; CDP-Ethanolamine; Carbon dioxide; Choline; Cytidine monophosphate; Cytidine triphosphate; DG(20:5(5Z,8Z,11Z,14Z,17Z)/22:5(7Z,10Z,13Z,16Z,19Z)/0:0); Ethanolamine; Hydrogen Ion; O-Phosphoethanolamine; PC(20:5(5Z,8Z,11Z,14Z,17Z)/22:5(7Z,10Z,13Z,16Z,19Z)); PE(20:5(5Z,8Z,11Z,14Z,17Z)/22:5(7Z,10Z,13Z,16Z,19Z)); PE-NMe(20:5(5Z,8Z,11Z,14Z,17Z)/22:5(7Z,10Z,13Z,16Z,19Z)); PE-NMe2(20:5(5Z,8Z,11Z,14Z,17Z)/22:5(7Z,10Z,13Z,16Z,19Z)); PS(20:5(5Z,8Z,11Z,14Z,17Z)/22:5(7Z,10Z,13Z,16Z,19Z)); Phosphorylcholine; Pyrophosphate; S-Adenosylhomocysteine; S-Adenosylmethionine